AGORA2 Bacillus cereus ISP3191: Glutamate metabolism
Organism: Bacillus cereus ISP3191
13 reactions and 22 genes.

1. 1-pyrroline-5-carboxylate dehydrogenase (P5CD), EC 1.5.1.12
   1-Pyrroline-5-carboxylate + 2 H2O + NAD+ -> L-glutamate + H+ + NADH  (cytosol)
   Genes: IGW_RS22565
   MetaNetX MNXR69619

2. ATP:L-glutamate 1-phosphotransferase (G1PT)
   ATP + L-glutamate + H+ <-> ADP + L-Glutamyl 1-phosphate  (cytosol)
   Genes: WP_001036353.1 or IGW_RS26055

3. Glutamine Synthetase (GLNS), EC 6.3.1.2
   ATP + L-glutamate + Ammonium -> ADP + L-glutamine + H+ + phosphate  (cytosol)
   Genes: 1053216.3.1181_18.peg
   Rhea 16172; KEGG R00253; MetaNetX MNXR100024

4. L-Glutamine:D-glutamyl-peptide 5-glutamyltransferase (GLUGT)
   D-Glutamyl-peptide + L-glutamine <-> 5-L-Glutamyl-D-glutamyl-peptide + Ammonium  (cytosol)
   Genes: WP_000635331.1 or IGW_RS04720

5. glutaminase (GLUN), EC 1.4.1.13, 1.4.7.1, 3.5.1.2, 3.5.1.38, 4.3.3.6, 6.3.4.2, 6.3.5.2, 6.3.5.4, 6.3.5.5
   L-glutamine + H2O -> L-glutamate + Ammonium  (cytosol)
   Genes: 1053216.3.1780.peg or 1053216.3.4351.peg
   Rhea 15892; KEGG R00256; MetaNetX MNXR100030

6. Glutamate Decarboxylase (GLUDC), EC 4.1.1.15
   L-glutamate + H+ -> 4-Aminobutanoate + CO2  (cytosol)
   Genes: WP_001075265.1 or WP_000084883.1 or IGW_RS04725
   Rhea 17788; KEGG R00261; MetaNetX MNXR95942

7. 4-aminobutyrate transaminase (ABTA), EC 2.6.1.19
   4-Aminobutanoate + 2-Oxoglutarate -> L-glutamate + Succinic semialdehyde  (cytosol)
   Genes: IGW_RS22485

8. L-Glutamate:NADP+ oxidoreductase (transaminating) (GLUOX), EC 1.4.1.13
   2 L-glutamate + NADP+ <-> 2-Oxoglutarate + L-glutamine + H+ + NADPH  (cytosol)
   Genes: IGW_RS21715 and unknown gene
   MetaNetX MNXR31609

9. D-alanine transaminase (ALATA_D), EC 2.6.1.21
   2-Oxoglutarate + D-alanine <-> D-Glutamate + Pyruvate  (cytosol)
   Genes: (IGW_RS13210 or IGW_RS25525) or (WP_000312966.1 or WP_000648359.1)
   MetaNetX MNXR629

10. D-Glutamate hydro-lyase (cyclizing) (GLUHL)
   D-Glutamate <-> 5-Oxo-D-proline + H2O  (cytosol)
   Genes: WP_000621721.1 or IGW_RS02325

11. glutamate racemase (GLUR), EC 5.1.1.3
   D-Glutamate <-> L-glutamate  (cytosol)
   Genes: 1053216.3.3997.peg or 1053216.3.404.peg
   MetaNetX MNXR31606

12. glutamate synthase (NADH2) (GLUSx), EC 1.4.1.13
   2-Oxoglutarate + L-glutamine + H+ + NADH -> 2 L-glutamate + NAD+  (cytosol)
   Genes: 1053216.3.4319_1.peg
   MetaNetX MNXR31608

13. 1-pyrroline-5-carboxylate dehydrogenase (PUTA3), EC 1.5.1.12
   L-Glutamate 5-semialdehyde + H2O + NAD+ -> L-glutamate + 2 H+ + NADH  (cytosol)
   Genes: IGW_RS22565
   MetaNetX MNXR32297

Genes: IGW_RS22485, IGW_RS13210, IGW_RS25525, WP_000312966.1, WP_000648359.1, WP_001036353.1, IGW_RS26055, 1053216.3.1181_18.peg, WP_001075265.1, WP_000084883.1, IGW_RS04725, WP_000635331.1, IGW_RS04720, WP_000621721.1, IGW_RS02325, 1053216.3.1780.peg, 1053216.3.4351.peg, IGW_RS21715, 1053216.3.3997.peg, 1053216.3.404.peg, 1053216.3.4319_1.peg, IGW_RS22565